A KEGG organism pathway
Organism: Ralstonia solanacearum CMR15 (Prokaryotes > Bacteria > Betaproteobacteria > Ralstonia)
Projected from a reference pathway through KEGG orthologs, so not all of it need apply to this organism.

## Reactions
- 2,5-Dichloro-carboxymethylenebut-2-en-4-olide => 2,5-Dichloro-4-oxohex-2-enedioate. 2,5-Dichloro-carboxymethylenebut-2-en-4-olide + H2O <=> 2,5-Dichloro-4-oxohex-2-enedioate (R06835, EC 3.1.1.45). Catalysed by carboxymethylenebutenolidase: CMR15_11148, CMR15_mp20411.
- Chloroacetic acid => Glycolate. Chloroacetic acid + H2O <=> Glycolate + Hydrochloric acid (R05287, EC 3.8.1.2, 3.8.1.3). Catalysed by 2-haloacid dehalogenase: hadL (CMR15_20572), dehII (CMR15_mp20124); haloacetate dehalogenase: dehH (CMR15_30691), dehH (CMR15_mp10103).
- cis-2-Chloro-4-carboxymethylenebut-2-en-1,4-olide => 2-Chloromaleylacetate. cis-2-Chloro-4-carboxymethylenebut-2-en-1,4-olide + H2O <=> 2-Chloromaleylacetate (R05511, EC 3.1.1.45). Catalysed by carboxymethylenebutenolidase: CMR15_11148, CMR15_mp20411.
- trans-4-Carboxymethylenebut-2-en-4-olide => 2-Maleylacetate. trans-4-Carboxymethylenebut-2-en-4-olide + H2O <=> 2-Maleylacetate (R06838, EC 3.1.1.45). Catalysed by carboxymethylenebutenolidase: CMR15_11148, CMR15_mp20411.
- cis-4-Carboxymethylenebut-2-en-4-olide => 2-Maleylacetate. cis-4-Carboxymethylenebut-2-en-4-olide + H2O <=> 2-Maleylacetate (R03893, EC 3.1.1.45). Catalysed by carboxymethylenebutenolidase: CMR15_11148, CMR15_mp20411.
- Protoanemonin => cis-Acetylacrylate. Protoanemonin + H2O <=> cis-Acetylacrylate (R05510, EC 3.1.1.45). Catalysed by carboxymethylenebutenolidase: CMR15_11148, CMR15_mp20411.
- 2,3,5-Trichlorodienelactone => 2,3,5-Trichloromaleylacetate. 2,3,5-Trichlorodienelactone + H2O <=> 2,3,5-Trichloromaleylacetate (R09136, EC 3.1.1.45). Catalysed by carboxymethylenebutenolidase: CMR15_11148, CMR15_mp20411.

## Other genes on the map
- CMR15_mp10622: putative Hydrolase, haloacid dehalogenase-like family protein

Name of this pathway: Chlorocyclohexane and chlorobenzene degradation - Ralstonia solanacearum CMR15
KEGG pathway rsm00361
Class: Metabolism > Xenobiotics biodegradation and metabolism
